L_fermentum (behzadk/ParaGEM): Carbohydrates and related molecules
Organism: an organism or community that the file does not name
6 reactions and 6 genes.
The model file names no subsystems; reactions are grouped by the subsystem or pathway that their identifiers have in BiGG, VMH, KEGG or MetaCyc, so a group may be only a fragment of its pathway.

reaction | equation | compartment | EC | gene rule | PMID
ARABRr: Arabinose reductase | L-Arabinose + H+ + NADPH <-> NADP+ + L Arabinitol | cytosol | 1.1.1.2, 1.1.1.21 | EEI21752_1 or EEI22841_1 | -
GLXCBL: Glyoxalate carboligase | 2 Glyoxylate + H+ -> CO2 + 2 Hydroxy 3 oxopropanoate | cytosol | 4.1.1.47 | - | -
HOXPRx: 2 hydroxy 3 oxopropionate reductase  NAD | (R)-Glycerate + NAD+ <-> H+ + NADH + 2 Hydroxy 3 oxopropanoate | cytosol | 1.1.1, 1.1.1.60 | EEI21672_1 | -
GNKr: Gluconokinase | ATP + D Gluconate -> 6-Phospho-D-gluconate + ADP + H+ | cytosol | 2.7.1.12 | EEI21950_1 | -
MLTG6: Maltodextrin glucosidase  dextrin | 2 H2O + Dextrin -> 2 D-Glucose | cytosol | - | EEI22258_1 | -
PGMT_B: B phosphoglucomutase | Beta D glucose 6 phosphate <-> Beta D Glucose 1 phosphate | cytosol | 5.4.2.6 | EEI22828_1 | -

Genes: EEI21752_1, EEI22841_1, EEI21950_1, EEI21672_1, EEI22258_1, EEI22828_1